KBase model GCF_000953695.1: Glycine, serine and threonine metabolism
Organism: Aliivibrio wodanis
25 reactions and 31 genes.
The model file names no subsystems; reactions are grouped by the subsystem or pathway that their identifiers have in BiGG, VMH, KEGG or MetaCyc, so a group may be only a fragment of its pathway.

reaction | equation | compartment | EC | gene rule | PMID
rxn00337_c0: ATP:L-aspartate 4-phosphotransferase | ATP + L-Aspartate ⇌ ADP + 4-Phospho-L-aspartate | cytosol | 2.7.2.4 | AWOD_RS02670 and metL and AWOD_RS11335 and AWOD_RS12060 | -
rxn01643_c0: L-Aspartate-4-semialdehyde:NADP+ oxidoreductase (phosphorylating) | NADPH + H+ + 4-Phospho-L-aspartate → NADP + Phosphate + L-Aspartate4-semialdehyde | cytosol | 1.2.1.11 | AWOD_RS09400 and asd | -
rxn01301_c0: L-Homoserine:NAD+ oxidoreductase | NAD + L-Homoserine ⇌ NADH + H+ + L-Aspartate4-semialdehyde | cytosol | 1.1.1.3 | metL and AWOD_RS11335 | -
rxn01302_c0: L-Homoserine:NADP+ oxidoreductase | NADP + L-Homoserine ⇌ NADPH + H+ + L-Aspartate4-semialdehyde | cytosol | 1.1.1.3 | metL and AWOD_RS11335 | -
rxn01102_c0: ATP:(R)-glycerate 3-phosphotransferase | ATP + Glycerate ⇌ ADP + H+ + 3-Phosphoglycerate | cytosol | 2.7.1.31 | AWOD_RS02255 | -
rxn01101_c0: 3-Phospho-D-glycerate:NAD+ 2-oxidoreductase | NAD + 3-Phosphoglycerate ⇌ NADH + H+ + 3-Phosphonooxypyruvate | cytosol | 1.1.1.95 | AWOD_RS11275 | -
rxn02914_c0: 3-Phosphoserine:2-oxoglutarate aminotransferase | 2-Oxoglutarate + phosphoserine ⇌ L-Glutamate + 3-Phosphonooxypyruvate | cytosol | 2.6.1.52 | AWOD_RS04615 | -
rxn01300_c0: ATP:L-homoserine O-phosphotransferase | ATP + L-Homoserine ⇌ ADP + H+ + O-Phospho-L-homoserine | cytosol | 2.7.1.39 | AWOD_RS11330 | -
rxn01069_c0: O-phospho-L-homoserine phosphate-lyase (adding water;L-threonine-forming) | H2O + O-Phospho-L-homoserine → Phosphate + L-Threonine | cytosol | 4.2.3.1, 4.2.99.2 | AWOD_RS11325 and AWOD_RS07825 | -
rxn00737_c0: L-threonine ammonia-lyase (2-oxobutanoate-forming) | L-Threonine → NH3 + 2-Oxobutyrate | cytosol | 4.3.1.19 | ilvA | -
rxn01068_c0: L-Threonine:NAD+ oxidoreductase | NAD + L-Threonine ⇌ NADH + H+ + L-2-Amino-acetoacetate | cytosol | 1.1.1.103 | AWOD_RS17710 | -
rxn00274_c0: Acetyl-CoA:glycine C-acetyltransferase | Acetyl-CoA + Glycine ⇌ CoA + L-2-Amino-acetoacetate | cytosol | 2.3.1.29 | AWOD_RS17705 | -
rxn00541_c0: L-threonine acetaldehyde-lyase (glycine-forming) | L-Threonine ⇌ Glycine + Acetaldehyde | cytosol | 4.1.2.5 | AWOD_RS16510 | -
rxn00692_c0: 5,10-Methylenetetrahydrofolate:glycine hydroxymethyltransferase | H2O + Glycine + 5-10-Methylenetetrahydrofolate ⇌ L-Serine + Tetrahydrofolate | cytosol | 2.1.2.1 | glyA | -
rxn00165_c0: L-serine ammonia-lyase | L-Serine → NH3 + Pyruvate | cytosol | 4.2.1.13, 4.3.1.17, 4.3.1.19 | AWOD_RS19565 and AWOD_RS06020 | -
rxn00422_c0: L-Serine:pyruvate aminotransferase | Pyruvate + L-Serine ⇌ L-Alanine + Hydroxypyruvate | cytosol | 2.6.1.51 | AWOD_RS12055 | -
rxn01964_c0: L-serine hydro-lyase [adding 1-C-(indol-3-yl)glycerol 3-phosphate; L-tryptophan and glyceraldehyde-3-phosphate-forming] | L-Serine + Indoleglycerol phosphate → H2O + L-Tryptophan + Glyceraldehyde3-phosphate | cytosol | 4.2.1.20 | trpB and AWOD_RS05355 | -
rxn06600_c0: S-aminomethyldihydrolipoylprotein:(6S)-tetrahydrofolate aminomethyltransferase (ammonia-forming) | Tetrahydrofolate + S-Aminomethyldihydrolipoylprotein → NH3 + 5-10-Methylenetetrahydrofolate + Dihydrolipolprotein | cytosol | 2.1.2.10 | gcvH and gcvT | -
rxn06493_c0: dihydrolipoylprotein:NAD+ oxidoreductase | NAD + Dihydrolipolprotein ⇌ NADH + H+ + Lipoylprotein | cytosol | 1.8.1.4 | AWOD_RS01520 or (gcvH and gcvP) or gcvH | -
rxn06377_c0: glycine:lipoylprotein oxidoreductase (decarboxylating and acceptor-aminomethylating) | Glycine + H+ + Lipoylprotein → CO2 + S-Aminomethyldihydrolipoylprotein | cytosol | 1.4.4.2 | gcvP | -
rxn00420_c0: O-phospho-L-serine phosphohydrolase | H2O + phosphoserine → Phosphate + L-Serine | cytosol | 3.1.3.3 | AWOD_RS20090 and serB | -
rxn00166_c0: D-serine ammonia-lyase | D-Serine → NH3 + Pyruvate | cytosol | 4.3.1.18 | dsdA | -
rxn10770_c0: choline dehydrogenase | NAD + Choline ⇌ NADH + H+ + Betaine aldehyde | cytosol | 1.1.1.1 | betA | -
rxn01867_c0: p-cumic alcohol:NAD+ oxidoreductase | H2O + NAD + Betaine aldehyde → NADH + 2 H+ + BET | cytosol | 1.2.1.8 | AWOD_RS19970 | -
rxn01868_c0: p-Cumic alcohol:NADP+ oxidoreductase | H2O + NADP + Betaine aldehyde → NADPH + 2 H+ + BET | cytosol | 1.2.1.8 | AWOD_RS19970 | -

Genes: AWOD_RS19970, AWOD_RS19565, AWOD_RS06020, AWOD_RS01520, gcvH, gcvP, AWOD_RS02670, metL, AWOD_RS11335, AWOD_RS12060, AWOD_RS02255, glyA, AWOD_RS09400, asd, ilvA, AWOD_RS12055, AWOD_RS11330, AWOD_RS20090, serB, AWOD_RS11325, AWOD_RS07825, AWOD_RS11275, gcvT, AWOD_RS17710, dsdA, AWOD_RS16510, betA, trpB, AWOD_RS05355, AWOD_RS17705, AWOD_RS04615